JX_bin_40_pep (JianfengLiu1/Biohydrogen_GEMs_iMeta): Oxidative Phosphorylation
Organism: an organism or community that the file does not name
9 reactions and 4 genes.
The model file names no subsystems; reactions are grouped by the subsystem or pathway that their identifiers have in BiGG, VMH, KEGG or MetaCyc, so a group may be only a fragment of its pathway.

1. Calcium transport via ABC system, EC 3.6.3.8
   ATP [cytosol] + Calcium [extracellular space] + H2O [cytosol] → ADP [cytosol] + Calcium [cytosol] + H+ [cytosol] + Phosphate [cytosol]
   Genes: JX_bin_40_GM000335
   Rhea 18105, 18106; MetaNetX MNXR96434

2. Cytochrome oxidase bo3 (ubiquinol-8: 4 protons) (periplasm)
   4 H+ [cytosol] + 0.5 O2 [cytosol] + Ubiquinol-8 [cytosol] → H2O [cytosol] + 4 H+ [periplasm] + Ubiquinone-8 [cytosol]
   MetaNetX MNXR97036

3. Polyphosphate kinase
   ATP + Phosphate → ADP + Diphosphate  (cytosol)
   Genes: JX_bin_40_GM000224

4. Polyphosphate kinase
   ATP + Diphosphate → ADP + Inorganic triphosphate  (cytosol)
   Genes: JX_bin_40_GM000224

5. Quinol monooxygenase (Ubiquinol-8)
   2 O2 + Ubiquinol-8 → 2 H+ + 2 Superoxide anion + Ubiquinone-8  (cytosol)
   Rhea 29175, 29176; MetaNetX MNXR103392

6. Thioredoxin reductase (NADPH), EC 1.6.4.5, 1.8.1.9
   H+ + NADPH + Oxidized thioredoxin → NADP+ + Reduced thioredoxin  (cytosol)
   Genes: JX_bin_40_GM000996 or JX_bin_40_GM001055
   KEGG R02016; MetaNetX MNXR104766

7. Nitrate reductase (Menaquinol-8)
   2 H+ [cytosol] + Menaquinol 8 [cytosol] + Nitrate [cytosol] → H2O [cytosol] + 2 H+ [extracellular space] + Menaquinone 8 [cytosol] + Nitrite [cytosol]
   Rhea 29139, 29140; MetaNetX MNXR101988

8. Formate Dehydrogenase (menaquinone-8: 2 protons), EC 1.2.2.1
   Formate [cytosol] + 3 H+ [cytosol] + Menaquinone 8 [cytosol] → CO2 [cytosol] + 2 H+ [extracellular space] + Menaquinol 8 [cytosol]

9. NADH dehydrogenase (menaquinone-8 & 3 protons) (periplasm), EC 1.6.5.3
   4 H+ [cytosol] + Menaquinone 8 [cytosol] + NADH [cytosol] → 3 H+ [periplasm] + Menaquinol 8 [cytosol] + NAD+ [cytosol]

Genes: JX_bin_40_GM000335, JX_bin_40_GM000224, JX_bin_40_GM000996, JX_bin_40_GM001055